L-arginine degradation IV (arginine decarboxylase/agmatine deiminase pathway) in an organism or community that the file does not name
Subsystem of Model Exported from COBRA Toolbox (duartetorreserick/Genome-scale_metabolic_reconstruction), a genome-scale metabolic model of an organism or community that the file does not name. It holds 3 reactions and 6 genes.
The model file names no subsystems; reactions are grouped by the subsystem or pathway that their identifiers have in BiGG, VMH, KEGG or MetaCyc, so a group may be only a fragment of its pathway.

1. L-Arginine carboxy-lyase (ARGDECARBOX-RXN), EC 4.1.1.19
   H+ + L-arginine → CO2 + agmatine  (cytosol)
   Genes: G_PHVUL.009G002500 [PHVUL.009G002500] or G_PHVUL.011G051400 [PHVUL.011G051400] or G_PHVUL.011G051300 [PHVUL.011G051300] or G_PHVUL.011G051100 [PHVUL.011G051100]
   Rhea 17644; KEGG R00566

2. Agmatine iminohydrolase (AGMATINE-DEIMINASE-RXN), EC 3.5.3.12
   H2O + agmatine → ammonium + N-carbamoylputrescine  (cytosol)
   Genes: G_PHVUL.003G180900 [PHVUL.003G180900]
   Rhea 18038; KEGG R01416

3. N-Carbamoylputrescine amidohydrolase (N-CARBAMOYLPUTRESCINE-AMIDASE-RXN), EC 3.5.1.53
   2 H+ + H2O + N-carbamoylputrescine → CO2 + ammonium + putrescine  (cytosol)
   Genes: G_PHVUL.005G123100 [PHVUL.005G123100]
   Rhea 22285; KEGG R01152

Genes: G_PHVUL.005G123100, G_PHVUL.009G002500, G_PHVUL.011G051400, G_PHVUL.011G051300, G_PHVUL.011G051100, G_PHVUL.003G180900